One subsystem of AGORA2 Vibrio mimicus VM223, a genome-scale metabolic model of Vibrio mimicus VM223, version 2.01: 18 reactions and 28 genes.

1. ATP phosphoribosyltransferase, EC 2.4.2.17
   ATP + 5-Phospho-alpha-D-ribose 1-diphosphate => Diphosphate + 1-(5-Phosphoribosyl)-ATP  (cytosol)
   Genes: 675820.3.2351_1.peg

2. phosphoribosyl-ATP pyrophosphatase, EC 3.6.1.31
   H2O + 1-(5-Phosphoribosyl)-ATP => H+ + Diphosphate + 1-(5-Phosphoribosyl)-AMP  (cytosol)
   Genes: 675820.3.2358_5_4.peg

3. phosphoribosyl-AMP cyclohydrolase, EC 3.5.4.19
   H2O + 1-(5-Phosphoribosyl)-AMP => 1-(5-Phosphoribosyl)-5-[(5-phosphoribosylamino)methylideneamino]imidazole-4-carboxamide  (cytosol)
   Genes: 675820.3.2358_5_4.peg

4. 1-(5-phosphoribosyl)-5-[(5-phosphoribosylamino)methylideneamino)imidazole-4-carboxamide isomerase, EC 5.3.1.16
   1-(5-Phosphoribosyl)-5-[(5-phosphoribosylamino)methylideneamino]imidazole-4-carboxamide <=> 5-[(5-phospho-1-deoxyribulos-1-ylamino)methylideneamino]-1-(5-phosphoribosyl)imidazole-4-carboxamide  (cytosol)
   Genes: 675820.3.2356_6.peg

5. Imidazole-glycerol-3-phosphate synthase, EC 2.4.2.-
   L-glutamine + 5-[(5-phospho-1-deoxyribulos-1-ylamino)methylideneamino]-1-(5-phosphoribosyl)imidazole-4-carboxamide => 5-Amino-1-(5-Phospho-D-ribosyl)imidazole-4-carboxamide + D-erythro-1-(Imidazol-4-yl)glycerol 3-phosphate + L-glutamate + H+  (cytosol)
   Genes: 675820.3.2355_7.peg

6. imidazoleglycerol-phosphate dehydratase, EC 4.2.1.19
   D-erythro-1-(Imidazol-4-yl)glycerol 3-phosphate => H2O + 3-(Imidazol-4-yl)-2-oxopropyl phosphate  (cytosol)
   Genes: 675820.3.2354_11_8.peg

7. Histidinol-phosphate aminotransferase (EC 2.6.1.9)
   2-Oxoglutarate + L-Histidinol phosphate <=> L-glutamate + 3-(Imidazol-4-yl)-2-oxopropyl phosphate  (cytosol)
   Genes: 675820.3.2353_9.peg

8. histidinol-phosphatase, EC 3.1.3.15
   H2O + L-Histidinol phosphate => L-Histidinol + phosphate  (cytosol)
   Genes: 675820.3.2354_11_8.peg

9. histidinol dehydrogenase, EC 1.1.1.23
   H2O + L-Histidinol + 2 NAD+ => 3 H+ + L-histidine + 2 NADH  (cytosol)
   Genes: 675820.3.2352_15.peg

10. Histidase, EC 4.3.1.3
   L-histidine => Ammonium + Urocanate  (cytosol)
   Genes: WP_000902828.1 or VMA_RS12485

11. Urocanase, EC 4.2.1.49
   H2O + Urocanate => 4-Imidazolone-5-propanoate  (cytosol)
   Genes: WP_000194608.1 or VMA_RS12490

12. Imidazolonepropionase, EC 3.5.2.7
   4-Imidazolone-5-propanoate + H2O => N-Formimidoyl-L-glutamate + H+  (cytosol)
   Genes: (VMA_RS12500 or WP_000995908.1) or WP_000949646.1

13. formimidoylglutamase, EC 3.5.3.8
   N-Formimidoyl-L-glutamate + H2O + H+ => Formamide + L-glutamate  (cytosol)
   Genes: VMA_RS12495 or VMA_RS01995

14. Histidine Decarboxylase, EC 4.1.1.22, 4.1.1.28
   H+ + L-histidine => CO2 + Histamine  (cytosol)
   Genes: WP_001003603.1 or VMA_RS19610

15. L-histidinol:NAD+ oxidoreductase
   L-Histidinol + NAD+ <=> H+ + L-Histidinal + NADH  (cytosol)
   Genes: (VMA_RS12135 or WP_001261316.1) or (VMA_RS12135 or WP_001261316.1)

16. L-histidinal:NAD+ oxidoreductase
   H2O + L-Histidinal + NAD+ => 2 H+ + L-histidine + NADH  (cytosol)
   Genes: (WP_001261316.1 or VMA_RS12135) or (VMA_RS12135 or WP_001261316.1)

17. Imidazole Acetaldeyde Dehydrogenase, EC 1.2.1.3
   H2O + imidazole-4-acetaldehyde + NAD+ => 2 H+ + imidazol-4-ylacetate + NADH  (cytosol)
   Genes: VMA_RS13660 or WP_000192826.1 or VMA_RS13495 or WP_000638553.1 or WP_001102882.1 or VMA_RS07100

18. N-Formyl-L-aspartate amidohydrolase
   H2O + N-Formyl-L-aspartate <=> L-aspartate + Formate  (cytosol)
   Genes: VMA_RS09245 or WP_000158748.1

Subsystem: Histidine metabolism